L-tyrosine biosynthesis II in an organism or community that the file does not name
Subsystem of ccme_p (ZOROLOLO/Chroococcidiopsis_GEM), a genome-scale metabolic model of an organism or community that the file does not name. It holds 4 reactions and 5 genes.

reaction | equation | compartment | EC | gene rule | PMID
rxn00526_c0: L-arogenate:NADP+ oxidoreductase | NADP + Pretyrosine => CO2 + NADPH + L-Tyrosine | cytosol | 1.3.1.78 | NZ_CP083761_1_1905 | -
rxn01256_c0: Chorismate pyruvatemutase | Chorismate => Prephenate | cytosol | 5.4.99.5 | NZ_CP083761_1_5558 or NZ_CP083762_1_682 | -
rxn01270_c0: L-arogenate:2-oxoglutarate aminotransferase | Oxaloacetate + Pretyrosine <=> L-Aspartate + Prephenate | cytosol | 2.6.1.1, 2.6.1.57, 2.6.1.27 | NZ_CP083761_1_3046 or NZ_CP083761_1_4112 | -
rxn05036_c0: L-arogenate:2-oxoglutarate aminotransferase | 2-Oxoglutarate + Pretyrosine <=> L-Glutamate + Prephenate | cytosol | 2.6.1.79 | NZ_CP083761_1_3046 or NZ_CP083761_1_4112 | -

Genes: NZ_CP083761_1_1905, NZ_CP083761_1_5558, NZ_CP083762_1_682, NZ_CP083761_1_3046, NZ_CP083761_1_4112